Pentose phosphate pathway in Escherichia coli (genome 562.46746)
Subsystem of BiGGr 562_46746, a genome-scale metabolic model of Escherichia coli (genome 562.46746). It holds 12 reactions and 13 genes.
The model file names no subsystems; reactions are grouped by the subsystem or pathway that their identifiers have in BiGG, VMH, KEGG or MetaCyc, so a group may be only a fragment of its pathway.

1. glucose 6-phosphate dehydrogenase (G6PDH2r), EC 1.1.1.363, 1.1.1.49
   D-glucopyranose 6-phosphate(2-) + NADP(3-) <=> 6-O-phosphonato-D-glucono-1,5-lactone(2-) + hydron + NADPH(4-)  (cytosol)
   Genes: OJKICBGK_02146

2. 6-phosphogluconolactonase (PGL), EC 3.1.1.31
   6-O-phosphonato-D-glucono-1,5-lactone(2-) + H2O => 6-phosphonatooxy-D-gluconate + hydron  (cytosol)
   Genes: OJKICBGK_03888

3. 6-phosphogluconate dehydratase (EDD), EC 4.2.1.12
   6-phosphonatooxy-D-gluconate => 2-dehydro-3-deoxy-6-phosphonato-D-gluconate(3-) + H2O  (cytosol)
   Genes: OJKICBGK_02147

4. 2-dehydro-3-deoxy-phosphogluconate aldolase (EDA), EC 4.1.2.14, 4.1.2.55
   2-dehydro-3-deoxy-6-phosphonato-D-gluconate(3-) => glyceraldehyde 3-phosphate(2-) + pyruvate  (cytosol)
   Genes: OJKICBGK_02148

5. transaldolase (TALA), EC 2.2.1.2
   glyceraldehyde 3-phosphate(2-) + sedoheptulose 7-phosphate(2-) <=> D-erythrose 4-phosphate(2-) + beta-D-fructofuranose 6-phosphate(2-)  (cytosol)
   Genes: OJKICBGK_04681 or OJKICBGK_01379

6. Sedoheptulose 1,7-bisphosphate D-glyceraldehyde-3-phosphate-lyase (FBA3), EC 4.1.2, 4.1.2.13
   sedoheptulose 1,7-bisphosphate(4-) <=> glycerone phosphate(2-) + D-erythrose 4-phosphate(2-)  (cytosol)
   Genes: OJKICBGK_00888

7. transketolase (TKT2), EC 2.2.1.1
   D-erythrose 4-phosphate(2-) + D-xylulose 5-phosphate(2-) <=> beta-D-fructofuranose 6-phosphate(2-) + glyceraldehyde 3-phosphate(2-)  (cytosol)
   Genes: OJKICBGK_00874 or OJKICBGK_01378

8. transketolase (TKT1), EC 2.2.1.1
   D-ribofuranose 5-phosphate(2-) + D-xylulose 5-phosphate(2-) <=> glyceraldehyde 3-phosphate(2-) + sedoheptulose 7-phosphate(2-)  (cytosol)
   Genes: OJKICBGK_00874 or OJKICBGK_01378

9. phosphofructokinase (s7p) (PFK_3), EC 2.7.1, 2.7.1.11
   ATP(4-) + sedoheptulose 7-phosphate(2-) => ADP(3-) + hydron + sedoheptulose 1,7-bisphosphate(4-)  (cytosol)
   Genes: OJKICBGK_05174

10. phosphogluconate dehydrogenase (GND), EC 1.1.1.351, 1.1.1.44
   6-phosphonatooxy-D-gluconate + NADP(3-) => CO2 + NADPH(4-) + D-ribulose 5-phosphate(2-)  (cytosol)
   Genes: OJKICBGK_01879

11. ribulose 5-phosphate 3-epimerase (RPE), EC 5.1.3.1
   D-ribulose 5-phosphate(2-) <=> D-xylulose 5-phosphate(2-)  (cytosol)
   Genes: OJKICBGK_00454

12. ribose-5-phosphate isomerase (RPI), EC 5.3.1.6
   D-ribofuranose 5-phosphate(2-) <=> D-ribulose 5-phosphate(2-)  (cytosol)
   Genes: OJKICBGK_00899

Genes: OJKICBGK_05174, OJKICBGK_02148, OJKICBGK_03888, OJKICBGK_00454, OJKICBGK_04681, OJKICBGK_01379, OJKICBGK_00874, OJKICBGK_01378, OJKICBGK_02147, OJKICBGK_01879, OJKICBGK_02146, OJKICBGK_00888, OJKICBGK_00899